AGORA2 Helicobacter pylori HP116Bi: Heme synthesis
Organism: Helicobacter pylori HP116Bi
8 reactions and 8 genes.
Reactions are grouped by the subsystem they have in other AGORA2 strains.

- Fe2+ + Protoporphyrin -> 2 proton + Protoheme in the cytoplasm. Ferrochelatase, Cytosol, encoded by HMPREF1437_RS10215.
- L-Glutamate 1-semialdehyde <-> 5-Amino-4-oxopentanoate in the cytoplasm. glutamate-1-semialdehyde aminotransferase (EC 5.4.3.8), encoded by HMPREF1437_RS10160.
- 2 5-Amino-4-oxopentanoate -> 2 Water + proton + Porphobilinogen in the cytoplasm. Porphobilinogen Synthase (EC 4.2.1.24), encoded by HMPREF1437_RS07800.
- Water + 4 Porphobilinogen -> Hydroxymethylbilane + 4 Ammonium in the cytoplasm. Hydroxymethylbilane Synthase (EC 2.5.1.61, 4.3.1.8), encoded by HMPREF1437_RS09810.
- Hydroxymethylbilane -> Water + Uroporphyrinogen III in the cytoplasm. Uroporphyrinogen-Iii Synthase (EC 4.2.1.75), encoded by WP_002208377.1 or HMPREF1437_RS04545.
- 4 proton + Uroporphyrinogen III -> 4 Carbon dioxide + Coproporphyrinogen III in the cytoplasm. Uroporphyrinogen Decarboxylase (Uroporphyrinogen Iii) (EC 4.1.1.37), encoded by HMPREF1437_RS04760.
- Coproporphyrinogen III + 2 proton + O2 -> 2 Carbon dioxide + 2 Water + Protoporphyrinogen IX in the cytoplasm. Coproporphyrinogen Oxidase (O2 Required) (EC 1.3.3.3), encoded by HMPREF1437_RS04535.
- UroporphyrinogenI + 4 proton -> 4 Carbon dioxide + Coproporphyrinogen I in the cytoplasm. uroporphyrinogen decarboxylase (uroporphyrinogen I) (EC 4.1.1.37), encoded by HMPREF1437_RS04760.

Genes: HMPREF1437_RS04535, HMPREF1437_RS10215, HMPREF1437_RS10160, HMPREF1437_RS09810, HMPREF1437_RS07800, WP_002208377.1, HMPREF1437_RS04545, HMPREF1437_RS04760